5'-deoxyadenosine degradation II in an organism or community that the file does not name
Subsystem of filtered-Reactions.tbl (DriesClose/Validation-PaRMMoSaHN), a genome-scale metabolic model of an organism or community that the file does not name. It holds 3 reactions and 1 gene.

1. S-Adenosyl-L-homocysteine homocysteinylribohydrolase, EC 3.2.2.9
   H2O + S-Adenosyl-homocysteine <-> Adenine + S-Ribosylhomocysteine  (cytosol)
   Genes: MAHDIM_10920

2. Methylthioadenosine methylthioribohydrolase, EC 3.2.2.9, 3.2.2.16
   H2O + 5-Methylthioadenosine <-> Adenine + 5-Methylthio-D-ribose  (cytosol)
   Genes: MAHDIM_10920

3. 5'-deoxyadenosine nuclosidase, EC 3.2.2.9
   H2O + 5'-Deoxyadenosine <-> Adenine + 5'-deoxyribose  (cytosol)
   Genes: MAHDIM_10920